Cardiolipin Biosynthesis CL(10:0/13:0/18:2(9Z,11Z)/a-21:0) (SMP0177108, PW178800)

Organism: Homo sapiens
Category: Metabolite Pathway / Metabolic

Summary
Cardiolipin (CL) is an important component of the inner mitochondrial membrane where it constitutes about 20% of the total lipid composition. It is essential for the optimal function of numerous enzymes that are involved in mitochondrial energy metabolism (Wikipedia). Cardiolipin biosynthesis occurs mainly in the mitochondria, but there also exists an alternative synthesis route for CDP-diacylglycerol that takes place in the endoplasmic reticulum. This second route may supplement this pathway. All membrane-localized enzymes are coloured dark green in the image. First, dihydroxyacetone phosphate (or glycerone phosphate) from glycolysis is used by the cytosolic enzyme glycerol-3-phosphate dehydrogenase [NAD(+)] to synthesize sn-glycerol 3-phosphate. Second, the mitochondrial outer membrane enzyme glycerol-3-phosphate acyltransferase esterifies an acyl-group to the sn-1 position of sn-glycerol 3-phosphate to form 1-acyl-sn-glycerol 3-phosphate (lysophosphatidic acid or LPA). Third, the enzyme 1-acyl-sn-glycerol-3-phosphate acyltransferase converts LPA into phosphatidic acid (PA or 1,2-diacyl-sn-glycerol 3-phosphate) by esterifying an acyl-group to the sn-2 position of the glycerol backbone. PA is then transferred to the inner mitochondrial membrane to continue cardiolipin synthesis. Fourth, magnesium-dependent phosphatidate cytidylyltransferase catalyzes the conversion of PA into CDP-diacylglycerol. Fifth, CDP-diacylglycerol--glycerol-3-phosphate 3-phosphatidyltransferase synthesizes phosphatidylglycerophosphate (PGP). Sixth, phosphatidylglycerophosphatase and protein-tyrosine phosphatase dephosphorylates PGP to form phosphatidylglycerol (PG). Last, cardiolipin synthase catalyzes the synthesis of cardiolipin by transferring a phosphatidyl group from a second CDP-diacylglycerol to PG. It requires a divalent metal cation cofactor.

Reactions among these elements
1. Dihydroxyacetone phosphate + NADH => Glycerol 3-phosphate + NAD; enzyme: Glycerol-3-phosphate dehydrogenase [NAD(+)], cytoplasmic (GPD1)
2. Decanoyl-CoA + Glycerol 3-phosphate => Coenzyme A + LysoPA(10:0/0:0); enzyme: Glycerol-3-phosphate acyltransferase (GPAM), glycerol-3-phosphate acyltransferase
3. LysoPA(10:0/0:0) + Tridecanoyl-CoA => Coenzyme A + PA(10:0/13:0); enzyme: 1-Acyl-sn-glycerol-3-phosphate acyltransferase epsilon

Proteins
Glycerol-3-phosphate dehydrogenase [NAD(+)], cytoplasmic (GPD1, P21695); 1-Acyl-sn-glycerol-3-phosphate acyltransferase epsilon (AGPAT5, Q9NUQ2); Phosphatidate cytidylyltransferase 2 (CDS2, O95674); CDP-diacylglycerol--glycerol-3-phosphate 3-phosphatidyltransferase, mitochondrial (PGS1, Q32NB8); Phosphatidylglycerophosphatase and protein-tyrosine phosphatase 1 (PTPMT1, Q8WUK0); Cardiolipin synthase (CRLS1, Q9UJA2); Glycerol-3-phosphate acyltransferase

Genes in the diagram
GPAM

Metabolites
CDP-DG(18:2(9Z,11Z)/a-21:0); Coenzyme A; Cytidine monophosphate; Cytidine triphosphate; Decanoyl-CoA; Dihydroxyacetone phosphate; Glycerol 3-phosphate; Hydrogen Ion; LysoPA(10:0/0:0); NAD; NADH; PA(10:0/13:0); PG(16:0/16:0); Phosphate; Pyrophosphate; Tridecanoyl-CoA; Water

References
PMID 16678169, PMID 21173190, PMID 22409430, PMID 18238778, PMID 16460752, PMID 24549054, PMID 7772607, PMID 14702039, PMID 17974005